One subsystem of SRR9219929.asm1 (Gibbons-Lab/2021_microbiome_course_data), a genome-scale metabolic model of an organism or community that the file does not name: 5 reactions and 6 genes.
The model file names no subsystems; reactions are grouped by the subsystem or pathway that their identifiers have in BiGG, VMH, KEGG or MetaCyc, so a group may be only a fragment of its pathway.

- H2O + Salicin 6-phosphate <=> 2-(Hydroxymethyl)phenol + Beta D glucose 6 phosphate in the cytosol. Salicin 6-phosphate glucohydrolase, encoded by k141_19_15.
- Glyceraldehyde 3-phosphate + NAD+ + Phosphate => 3-Phospho-D-glyceroyl phosphate + NADH + H+ in the cytosol. Glyceraldehyde-3-phosphate dehydrogenase, encoded by k141_330_51.
- ATP + Sedoheptulose 7-phosphate => ADP + Sedoheptulose 1,7-bisphosphate + H+ in the cytosol. Phosphofructokinase (s7p), encoded by k141_280_39.
- ATP + D-Ribulose => ADP + D-Ribulose 5-phosphate + H+ in the cytosol. D-ribulokinase (reversible), encoded by k141_173_36.
- FAD + 2 H+ + Menaquinone 7 + Succinate => FADH2 + Fumarate + Menaquinol 7 in the cytosol. Succinate dehydrogenase dehydrogenase (menaquinone 8 as acceptor), encoded by k141_219_95 and k141_219_96.

Genes: k141_19_15, k141_330_51, k141_280_39, k141_173_36, k141_219_95, k141_219_96

Subsystem: Energy Production and Conversion